One subsystem of GCF_000203855.3_ASM20385v3_genomic (zimmmermann-kogadeeva-group/GEMsembler), a genome-scale metabolic model of an organism or community that the file does not name: 3 reactions and 7 genes.

1. Acetyl-CoA carbon-dioxide ligase, EC 2.1.3.15
   Acetyl-CoA + carboxybiotin → Malonyl-CoA + BIOT  (cytosol)
   Genes: NC_004567.2_1530521_1531228 and (NC_004567.2_1529746_1530510 or NC_004567.2_564959_565780) and NC_004567.2_563661_564989

2. biotin-carboxyl-carrier-protein:carbon-dioxide ligase (ADP-forming), EC 6.3.4.14
   ATP + H2CO3 + Holo-[carboxylase] → Phosphate + H+ + ADP + Carboxybiotin-carboxyl-carrier protein  (cytosol)
   Genes: NC_004567.2_1528329_1529678 or NC_004567.2_1930976_1929627 or NC_004567.2_563682_564989

3. Acetyl-CoA:carbon-dioxide ligase (ADP-forming), EC 2.1.3.15
   Acetyl-CoA + Carboxybiotin-carboxyl-carrier protein → Malonyl-CoA + Holo-[carboxylase]  (cytosol)
   Genes: NC_004567.2_1530521_1531228 and (NC_004567.2_1529746_1530510 or NC_004567.2_564959_565780) and NC_004567.2_563661_564989

Subsystem: 3-hydroxypropanoate cycle